Phenylalanine metabolism in Kyrpidia tusciae DSM 2912
Subsystem of KBase model GCF_000092905.1, a genome-scale metabolic model of Kyrpidia tusciae DSM 2912. It holds 8 reactions and 9 genes.
The model file names no subsystems; reactions are grouped by the subsystem or pathway that their identifiers have in BiGG, VMH, KEGG or MetaCyc, so a group may be only a fragment of its pathway.

reaction | equation | compartment | EC | gene rule | PMID
rxn04600_c0: (2E)-3-(cis-5,6-dihydroxycyclohexa-1,3-dien-1-yl)prop-2-enoate:NAD+ oxidoreductase | NAD + cis-3-(3-Carboxyethenyl)-3,5-cyclohexadiene-1,2-diol <-> NADH + H+ + 2,3-dihydroxicinnamic acid | cytosol | 1.3.1.87 | BTUS_RS14510 | -
rxn01843_c0: 2-phenylacetamide amidohydrolase | H2O + H+ + 2-Phenylacetamide <-> NH3 + PACT | cytosol | 3.5.1.4 | BTUS_RS15520 | -
rxn01840_c0: Phenylacetaldehyde:NAD+ oxidoreductase | H2O + NAD + alpha-Tolualdehyde <-> NADH + H+ + PACT | cytosol | 1.2.1.39, 1.2.1.5 | BTUS_RS06175 | -
rxn04599_c0: 3-(cis-5,6-dihydroxycyclohexa-1,3-dien-1-yl)propanoate:NAD+ oxidoreductase | NAD + cis-3-(3-carboxyethyl)-3,5-cyclohexadiene-1,2-diol <-> NADH + H+ + 2,3-Dihydroxyphenylpropanoate | cytosol | 1.3.1.87 | BTUS_RS14510 | -
rxn04750_c0: (S)-3-hydroxyacyl-CoA:NAD+ oxidoreductase | NAD + 4 H+ + (3S)-3-Hydroxyadipyl-CoA <-> NADH + 3-Oxoadipyl-CoA | cytosol | 1.1.1.157, 1.1.1.35 | BTUS_RS12845 and BTUS_RS05305 and BTUS_RS06190 | -
rxn00540_c0: 4-hydroxy-2-oxopentanoate pyruvate-lyase (acetaldehyde-forming) | Pyruvate + Acetaldehyde <-> 4-Hydroxy-2-oxovalerate | cytosol | 4.1.3.39 | BTUS_RS04890 | -
rxn01893_c0: 2-oxopent-4-enoate hydratase | H2O + Oxopent-4-enoate -> 4-Hydroxy-2-oxovalerate | cytosol | 4.2.1.80 | BTUS_RS04880 | -
rxn00493_c0: L-Phenylalanine:2-oxoglutarate aminotransferase | 2-Oxoglutarate + L-Phenylalanine <-> L-Glutamate + Phenylpyruvate | cytosol | 2.6.1.1, 2.6.1.5, 2.6.1.57 | BTUS_RS02990 | -

Genes: BTUS_RS14510, BTUS_RS15520, BTUS_RS12845, BTUS_RS05305, BTUS_RS06190, BTUS_RS04890, BTUS_RS06175, BTUS_RS04880, BTUS_RS02990